Transport [erm, mm] in Saccharomyces cerevisiae S288C
Subsystem of The Consensus Genome-Scale Metabolic Model of Yeast (vttresearch/Comp2GPR), a genome-scale metabolic model of Saccharomyces cerevisiae S288C. It holds 30 reactions.

- phosphatidate (1-16:0, 2-16:1) [endoplasmic reticulum membrane] ⇌ phosphatidate (1-16:0, 2-16:1) [mitochondrial membrane]. phosphatidate (1-16:0, 2-16:1) transport, ER membrane-mitochondrial membrane, no gene assigned.
- phosphatidate (1-16:1, 2-16:1) [endoplasmic reticulum membrane] ⇌ phosphatidate (1-16:1, 2-16:1) [mitochondrial membrane]. phosphatidate (1-16:1, 2-16:1) transport, ER membrane-mitochondrial membrane, no gene assigned.
- phosphatidate (1-18:0, 2-16:1) [endoplasmic reticulum membrane] ⇌ phosphatidate (1-18:0, 2-16:1) [mitochondrial membrane]. phosphatidate (1-18:0, 2-16:1) transport, ER membrane-mitochondrial membrane, no gene assigned.
- phosphatidate (1-18:1, 2-16:1) [endoplasmic reticulum membrane] ⇌ phosphatidate (1-18:1, 2-16:1) [mitochondrial membrane]. phosphatidate (1-18:1, 2-16:1) transport, ER membrane-mitochondrial membrane, no gene assigned.
- phosphatidate (1-16:0, 2-18:1) [endoplasmic reticulum membrane] ⇌ phosphatidate (1-16:0, 2-18:1) [mitochondrial membrane]. phosphatidate (1-16:0, 2-18:1) transport, ER membrane-mitochondrial membrane, no gene assigned.
- phosphatidate (1-16:1, 2-18:1) [endoplasmic reticulum membrane] ⇌ phosphatidate (1-16:1, 2-18:1) [mitochondrial membrane]. phosphatidate (1-16:1, 2-18:1) transport, ER membrane-mitochondrial membrane, no gene assigned.
- phosphatidyl-L-serine (1-16:0, 2-16:1) [endoplasmic reticulum membrane] ⇌ phosphatidyl-L-serine (1-16:0, 2-16:1) [mitochondrial membrane]. phosphatidyl-L-serine (1-16:0, 2-16:1) transport, ER membrane-mitochondrial membrane, no gene assigned.
- phosphatidyl-L-serine (1-16:1, 2-16:1) [endoplasmic reticulum membrane] ⇌ phosphatidyl-L-serine (1-16:1, 2-16:1) [mitochondrial membrane]. phosphatidyl-L-serine (1-16:1, 2-16:1) transport, ER membrane-mitochondrial membrane, no gene assigned.
- phosphatidyl-L-serine (1-18:0, 2-16:1) [endoplasmic reticulum membrane] ⇌ phosphatidyl-L-serine (1-18:0, 2-16:1) [mitochondrial membrane]. phosphatidyl-L-serine (1-18:0, 2-16:1) transport, ER membrane-mitochondrial membrane, no gene assigned.
- phosphatidyl-L-serine (1-18:1, 2-16:1) [endoplasmic reticulum membrane] ⇌ phosphatidyl-L-serine (1-18:1, 2-16:1) [mitochondrial membrane]. phosphatidyl-L-serine (1-18:1, 2-16:1) transport, ER membrane-mitochondrial membrane, no gene assigned.
- phosphatidyl-L-serine (1-16:0, 2-18:1) [endoplasmic reticulum membrane] ⇌ phosphatidyl-L-serine (1-16:0, 2-18:1) [mitochondrial membrane]. phosphatidyl-L-serine (1-16:0, 2-18:1) transport, ER membrane-mitochondrial membrane, no gene assigned.
- phosphatidyl-L-serine (1-16:1, 2-18:1) [endoplasmic reticulum membrane] ⇌ phosphatidyl-L-serine (1-16:1, 2-18:1) [mitochondrial membrane]. phosphatidyl-L-serine (1-16:1, 2-18:1) transport, ER membrane-mitochondrial membrane, no gene assigned.
- phosphatidyl-L-serine (1-18:0, 2-18:1) [endoplasmic reticulum membrane] ⇌ phosphatidyl-L-serine (1-18:0, 2-18:1) [mitochondrial membrane]. phosphatidyl-L-serine (1-18:0, 2-18:1) transport, ER membrane-mitochondrial membrane, no gene assigned.
- phosphatidyl-L-serine (1-18:1, 2-18:1) [endoplasmic reticulum membrane] ⇌ phosphatidyl-L-serine (1-18:1, 2-18:1) [mitochondrial membrane]. phosphatidyl-L-serine (1-18:1, 2-18:1) transport, ER membrane-mitochondrial membrane, no gene assigned.
- phosphatidylethanolamine (1-16:0, 2-16:1) [mitochondrial membrane] ⇌ phosphatidylethanolamine (1-16:0, 2-16:1) [endoplasmic reticulum membrane]. phosphatidylethanolamine (1-16:0, 2-16:1) transport, mitochondrial membrane-ER membrane, no gene assigned.
- phosphatidylethanolamine (1-16:1, 2-16:1) [mitochondrial membrane] ⇌ phosphatidylethanolamine (1-16:1, 2-16:1) [endoplasmic reticulum membrane]. phosphatidylethanolamine (1-16:1, 2-16:1) transport, mitochondrial membrane-ER membrane, no gene assigned.
- phosphatidylethanolamine (1-18:0, 2-16:1) [mitochondrial membrane] ⇌ phosphatidylethanolamine (1-18:0, 2-16:1) [endoplasmic reticulum membrane]. phosphatidylethanolamine (1-18:0, 2-16:1) transport, mitochondrial membrane-ER membrane, no gene assigned.
- phosphatidylethanolamine (1-18:1, 2-16:1) [mitochondrial membrane] ⇌ phosphatidylethanolamine (1-18:1, 2-16:1) [endoplasmic reticulum membrane]. phosphatidylethanolamine (1-18:1, 2-16:1) transport, mitochondrial membrane-ER membrane, no gene assigned.
- phosphatidylethanolamine (1-16:0, 2-18:1) [mitochondrial membrane] ⇌ phosphatidylethanolamine (1-16:0, 2-18:1) [endoplasmic reticulum membrane]. phosphatidylethanolamine (1-16:0, 2-18:1) transport, mitochondrial membrane-ER membrane, no gene assigned.
- phosphatidylethanolamine (1-16:1, 2-18:1) [mitochondrial membrane] ⇌ phosphatidylethanolamine (1-16:1, 2-18:1) [endoplasmic reticulum membrane]. phosphatidylethanolamine (1-16:1, 2-18:1) transport, mitochondrial membrane-ER membrane, no gene assigned.
- phosphatidylethanolamine (1-18:0, 2-18:1) [mitochondrial membrane] ⇌ phosphatidylethanolamine (1-18:0, 2-18:1) [endoplasmic reticulum membrane]. phosphatidylethanolamine (1-18:0, 2-18:1) transport, mitochondrial membrane-ER membrane, no gene assigned.
- phosphatidylethanolamine (1-18:1, 2-18:1) [mitochondrial membrane] ⇌ phosphatidylethanolamine (1-18:1, 2-18:1) [endoplasmic reticulum membrane]. phosphatidylethanolamine (1-18:1, 2-18:1) transport, mitochondrial membrane-ER membrane, no gene assigned.
- phosphatidylcholine (1-16:0, 2-16:1) [endoplasmic reticulum membrane] ⇌ phosphatidylcholine (1-16:0, 2-16:1) [mitochondrial membrane]. phosphatidylcholine (1-16:0, 2-16:1) transport, ER membrane-mitochondrial membrane, no gene assigned.
- phosphatidylcholine (1-16:1, 2-16:1) [endoplasmic reticulum membrane] ⇌ phosphatidylcholine (1-16:1, 2-16:1) [mitochondrial membrane]. phosphatidylcholine (1-16:1, 2-16:1) transport, ER membrane-mitochondrial membrane, no gene assigned.
- phosphatidylcholine (1-18:0, 2-16:1) [endoplasmic reticulum membrane] ⇌ phosphatidylcholine (1-18:0, 2-16:1) [mitochondrial membrane]. phosphatidylcholine (1-18:0, 2-16:1) transport, ER membrane-mitochondrial membrane, no gene assigned.
- phosphatidylcholine (1-18:1, 2-16:1) [endoplasmic reticulum membrane] ⇌ phosphatidylcholine (1-18:1, 2-16:1) [mitochondrial membrane]. phosphatidylcholine (1-18:1, 2-16:1) transport, ER membrane-mitochondrial membrane, no gene assigned.
- phosphatidylcholine (1-16:0, 2-18:1) [endoplasmic reticulum membrane] ⇌ phosphatidylcholine (1-16:0, 2-18:1) [mitochondrial membrane]. phosphatidylcholine (1-16:0, 2-18:1) transport, ER membrane-mitochondrial membrane, no gene assigned.
- phosphatidylcholine (1-16:1, 2-18:1) [endoplasmic reticulum membrane] ⇌ phosphatidylcholine (1-16:1, 2-18:1) [mitochondrial membrane]. phosphatidylcholine (1-16:1, 2-18:1) transport, ER membrane-mitochondrial membrane, no gene assigned.
- phosphatidylcholine (1-18:0, 2-18:1) [endoplasmic reticulum membrane] ⇌ phosphatidylcholine (1-18:0, 2-18:1) [mitochondrial membrane]. phosphatidylcholine (1-18:0, 2-18:1) transport, ER membrane-mitochondrial membrane, no gene assigned.
- phosphatidylcholine (1-18:1, 2-18:1) [endoplasmic reticulum membrane] ⇌ phosphatidylcholine (1-18:1, 2-18:1) [mitochondrial membrane]. phosphatidylcholine (1-18:1, 2-18:1) transport, ER membrane-mitochondrial membrane, no gene assigned.